Fatty acid oxidation in Escherichia coli KTE144
Subsystem of AGORA2 Escherichia coli KTE144, a genome-scale metabolic model of Escherichia coli KTE144, version 2.01. It holds 21 reactions and 24 genes.

reaction | equation | compartment | EC | gene rule | PMID
acetyl-CoA C-acyltransferase (butanoyl-CoA) (r) | Acetyl-CoA + Butanoyl-CoA <-> 3-Oxohexanoyl-CoA + Coenzyme A | cytosol | 2.3.1.16 | (A1YY_RS11530 or WP_001600765.1 or A1YY_RS03855 or A1YY_RS12110 or WP_000531924.1) or (A1YY_RS09050 or A1YY_RS11530 or WP_000786525.1 or A1YY_RS03855 or WP_000656041.1 or A1YY_RS12110) | -
acetyl-CoA C-acyltransferase (hexanoyl-CoA) (r) | Acetyl-CoA + Hexanoyl-CoA (n-C6:0CoA) <-> 3-Oxooctanoyl-CoA + Coenzyme A | cytosol | 2.3.1.16 | A1YY_RS03855 or WP_001600765.1 or A1YY_RS11530 or A1YY_RS12110 or WP_000531924.1 | -
acetyl-CoA C-acyltransferase (octanoyl-CoA) (r) | Acetyl-CoA + Octanoyl-CoA (n-C8:0CoA) <-> 3-Oxodecanoyl-CoA + Coenzyme A | cytosol | 2.3.1.16 | A1YY_RS03855 or WP_001600765.1 or A1YY_RS11530 or WP_000531924.1 or A1YY_RS12110 | -
acetyl-CoA C-acyltransferase (decanoyl-CoA) (r) | Acetyl-CoA + Decanoyl-CoA (n-C10:0CoA) <-> 3-Oxododecanoyl-CoA + Coenzyme A | cytosol | 2.3.1.16 | A1YY_RS11530 or A1YY_RS03855 or WP_001600765.1 or WP_000531924.1 or A1YY_RS12110 | -
acetyl-CoA C-acyltransferase (dodecanoyl-CoA) (r) | Acetyl-CoA + Dodecanoyl-CoA (n-C12:0CoA) <-> 3-Oxotetradecanoyl-CoA + Coenzyme A | cytosol | 2.3.1.16 | WP_001600765.1 or A1YY_RS03855 or A1YY_RS11530 or WP_000531924.1 or A1YY_RS12110 | -
acetyl-CoA C-acyltransferase (tetradecanoyl-CoA) (r) | Acetyl-CoA + Tetradecanoyl-CoA (n-C14:0CoA) <-> 3-oxopalmitoyl-CoA(4-) + Coenzyme A | cytosol | 2.3.1.16 | A1YY_RS11530 or A1YY_RS03855 or WP_001600765.1 or WP_000531924.1 or A1YY_RS12110 | -
O-Acylcarnitine acylhydrolase | Water + O-Acylcarnitine <-> R total + L-Carnitine + proton | cytosol | - | A1YY_RS19315 or WP_000815435.1 | -
crotonobetainyl-CoA: carnitine CoA transferase | L-Carnitine + crotonobetainyl-CoA <-> L-Carnitinyl-CoA + crotonobetaine | cytosol | 2.8.3.21 | A1YY_RS01040 | -
Butyrobetainyl-CoA conversion to crotonobetainyl-CoA | gamma-butyrobetainyl-CoA + Nicotinamide adenine dinucleotide <-> crotonobetainyl-CoA + proton + Nicotinamide adenine dinucleotide - reduced | cytosol | - | - | -
Acylcoa Hydrolase, Cis, Cis-11, 14-Eicosadienoyl Coenzyme A | cis,cis-11,14-eicosadienoyl-CoA + Water -> Coenzyme A + Cis,Cis-11,14-Eicosadienoic Acid + proton | cytosol | - | A1YY_RS21500 or A1YY_RS12460 or WP_001550703.1 | -
(13Z,16Z)-Docosadi-13,16-enoyl-CoA hydrolase | (13Z,16Z)-Docosadi-13,16-enoyl-CoA + Water <-> Coenzyme A + 13,16-Docosadienoic acid + 2 proton | cytosol | - | A1YY_RS12460 or WP_001550703.1 or A1YY_RS21500 | -
fatty-acyl-ACP hydrolase | Water + Octanoyl-ACP (n-C8:0ACP) -> acyl carrier protein + proton + octanoate (n-C8:0) | cytosol | 3.1.2.21 | WP_001550703.1 or A1YY_RS12460 or A1YY_RS21500 | -
Acetyl Coenzyme A Acp Transacylase | acyl carrier protein + Acetyl-CoA <-> Acetyl-ACP + Coenzyme A | cytosol | 2.3.1.38 | A1YY_RS17725 and A1YY_RS17705 | -
fatty-acyl-ACP hydrolase | Decanoyl-ACP (n-C10:0ACP) + Water <-> acyl carrier protein + caprate + proton | cytosol | - | WP_001550703.1 or A1YY_RS12460 or A1YY_RS21500 | -
Malonyl Coenzyme A-Acp Transacylase | acyl carrier protein + Malonyl-CoA <-> Coenzyme A + Malonyl-[acyl-carrier protein] | cytosol | 2.3.1.85 | A1YY_RS17720 | -
(3S)-3-Hydroxyacyl-CoA:NAD+ oxidoreductase | (S)-3-Hydroxyacyl-CoA + Nicotinamide adenine dinucleotide <-> 3-Oxoacyl-CoA + proton + Nicotinamide adenine dinucleotide - reduced | cytosol | - | A1YY_RS11535 or A1YY_RS03850 | -
Palmitoyl Coenzyme A Hydrolase | clupanodonyl CoA + Water -> clupanodonic acid + Coenzyme A + proton | cytosol | 3.1.2.2 | A1YY_RS21500 or A1YY_RS12460 or WP_001550703.1 | -
Palmitoyl Coenzyme A Hydrolase | 11Z,14Z,17Z-Eicosatrienoyl Coenzyme A + Water -> 11,14,17-Eicosatrienoic acid + Coenzyme A + proton | cytosol | 3.1.2.2 | WP_001550703.1 or A1YY_RS12460 or A1YY_RS21500 | -
Palmitoyl Coenzyme A Hydrolase | adrenyl coenzyme A + Water -> adrenic acid + Coenzyme A + proton | cytosol | 3.1.2.2 | A1YY_RS21500 or A1YY_RS12460 or WP_001550703.1 | -
Palmitoyl-CoA:retinol O-acyltransferase | O2 + Palmitoyl-CoA (n-C16:0CoA) + All-trans-Retinol -> Retinyl Palmitate + Coenzyme A + Water | cytosol | - | WP_001600280.1 or A1YY_RS11755 or WP_000086716.1 | -
(5-Glutamyl)-Peptide:Amino-Acid 5-Glutamyltransferase Arachidonic Acid Metabolism | Water + leukotriene C4(2-) <-> L-glutamate + Leukotriene D4 | cytosol | 3.4.19.14 | WP_000513761.1 or WP_000568441.1 | -

Genes: A1YY_RS11530, WP_001600765.1, A1YY_RS03855, A1YY_RS12110, WP_000531924.1, A1YY_RS09050, WP_000786525.1, WP_000656041.1, A1YY_RS19315, WP_000815435.1, A1YY_RS17725, A1YY_RS17705, A1YY_RS21500, A1YY_RS12460, WP_001550703.1, A1YY_RS01040, A1YY_RS11535, A1YY_RS03850, A1YY_RS17720, WP_001600280.1, A1YY_RS11755, WP_000086716.1, WP_000513761.1, WP_000568441.1